SRR9219957.asm1 (Gibbons-Lab/2021_microbiome_course_data): Methylglyoxal Metabolism
Organism: an organism or community that the file does not name
6 reactions and 8 genes.
The model file names no subsystems; reactions are grouped by the subsystem or pathway that their identifiers have in BiGG, VMH, KEGG or MetaCyc, so a group may be only a fragment of its pathway.

1. Methylglyoxal synthase, EC 4.2.3.3
   Dihydroxyacetone phosphate -> Methylglyoxal + Phosphate  (cytosol)
   Genes: k141_27_45 (can also be spontaneous)

2. Aldose reductase (methylglyoxal), EC 1.1.1.-
   H+ + Methylglyoxal + NADPH -> Acetol cytosol + NADP+  (cytosol)
   Genes: k141_18_60 or k141_22_113 or k141_54_99 or k141_7_47

3. D-Lactaldehyde:NAD+ 1-oxidoreductase, EC 1.1.1.78, 1.1.1.79
   H+ + Methylglyoxal + NADH -> D-Lactaldehyde + NAD+  (cytosol)
   Genes: k141_18_60 or k141_7_47

4. Lacaldehyde reductase (R-propane-1,2-diol forming), EC 1.1.1.77
   H+ + D-Lactaldehyde + NADH <-> (R)-Propane-1,2-diol + NAD+  (cytosol)
   Genes: k141_7_47

5. Lactoylglutathione lyase, EC 4.4.1.5
   Reduced glutathione + Methylglyoxal -> (R)-S-Lactoylglutathione  (cytosol)
   Genes: k141_35_81 or k141_58_304

6. Hydroxyacylglutathione hydrolase, EC 3.1.2.6
   H2O + (R)-S-Lactoylglutathione -> Reduced glutathione + H+ + D-Lactate  (cytosol)
   Genes: k141_41_32

Genes: k141_18_60, k141_22_113, k141_54_99, k141_7_47, k141_41_32, k141_35_81, k141_58_304, k141_27_45